Cardiolipin Biosynthesis CL(22:5(4Z,7Z,10Z,13Z,16Z)/14:0/18:1(9Z)/20:3(11Z,14Z,17Z)) (SMP0673269)

Organism: Rattus norvegicus
Category: Metabolite Pathway / Metabolic
Propagated by homology from SMP02

Description
Cardiolipin (CL) is an important component of the inner mitochondrial membrane where it constitutes about 20% of the total lipid composition. It is essential for the optimal function of numerous enzymes that are involved in mitochondrial energy metabolism (Wikipedia). Cardiolipin biosynthesis occurs mainly in the mitochondria, but there also exists an alternative synthesis route for CDP-diacylglycerol that takes place in the endoplasmic reticulum. This second route may supplement this pathway. All membrane-localized enzymes are coloured dark green in the image. First, dihydroxyacetone phosphate (or glycerone phosphate) from glycolysis is used by the cytosolic enzyme glycerol-3-phosphate dehydrogenase [NAD(+)] to synthesize sn-glycerol 3-phosphate. Second, the mitochondrial outer membrane enzyme glycerol-3-phosphate acyltransferase esterifies an acyl-group to the sn-1 position of sn-glycerol 3-phosphate to form 1-acyl-sn-glycerol 3-phosphate (lysophosphatidic acid or LPA). Third, the enzyme 1-acyl-sn-glycerol-3-phosphate acyltransferase converts LPA into phosphatidic acid (PA or 1,2-diacyl-sn-glycerol 3-phosphate) by esterifying an acyl-group to the sn-2 position of the glycerol backbone. PA is then transferred to the inner mitochondrial membrane to continue cardiolipin synthesis. Fourth, magnesium-dependent phosphatidate cytidylyltransferase catalyzes the conversion of PA into CDP-diacylglycerol. Fifth, CDP-diacylglycerol--glycerol-3-phosphate 3-phosphatidyltransferase synthesizes phosphatidylglycerophosphate (PGP). Sixth, phosphatidylglycerophosphatase and protein-tyrosine phosphatase dephosphorylates PGP to form phosphatidylglycerol (PG). Last, cardiolipin synthase catalyzes the synthesis of cardiolipin by transferring a phosphatidyl group from a second CDP-diacylglycerol to PG. It requires a divalent metal cation cofactor.

References
PMID 15057822, PMID 22673903, PMID 15489334, PMID 15632090